ammonia assimilation cycle III in an organism or community that the file does not name
Subsystem of bin_134 (David-Lee86/min-com-choc), a genome-scale metabolic model of an organism or community that the file does not name. It holds 3 reactions and 5 genes.

- ammonia + 2-oxoglutarate + NADPH + 2 H+ -> L-glutamate + NADP+ + H2O in the cytosol. L-Glutamate:NADP+ oxidoreductase (deaminating), no gene assigned.
- ammonium + L-glutamate + ATP -> H+ + L-glutamine + ADP + phosphate in the cytosol. L-Glutamate:ammonia ligase (ADP-forming), encoded by (bin_134_contig40_9413_9838_-) or (bin_134_contig40_9907_10389_-).
- L-glutamine + H2O -> L-glutamate + ammonia + H+ in the cytosol. glutaminase, encoded by (bin_134_contig566_1012_1701_-) or (bin_134_contig566_2_244_-) or (bin_134_contig566_360_1007_-).

Genes: bin_134_contig40_9413_9838_-, bin_134_contig40_9907_10389_-, bin_134_contig566_1012_1701_-, bin_134_contig566_2_244_-, bin_134_contig566_360_1007_-